Glycine, serine and threonine metabolism in Lactobacillus helveticus H9
Subsystem of Lactobacillus helveticus H9 (Tjmoutinho/Lactobacillus), a genome-scale metabolic model of Lactobacillus helveticus H9. It holds 13 reactions and 13 genes.
The model file names no subsystems; reactions are grouped by the subsystem or pathway that their identifiers have in BiGG, VMH, KEGG or MetaCyc, so a group may be only a fragment of its pathway.

- ATP + L-Aspartate <-> ADP + 4-Phospho-L-aspartate in the cytosol. ATP:L-aspartate 4-phosphotransferase (EC 2.7.2.4), encoded by 767456_._3_._peg_._890.
- NADPH + H+ + 4-Phospho-L-aspartate -> NADP + Phosphate + L-Aspartate4-semialdehyde in the cytosol. L-Aspartate-4-semialdehyde:NADP+ oxidoreductase (phosphorylating) (EC 1.2.1.11), encoded by 767456_._3_._peg_._897 or 767456_._3_._peg_._897.
- ATP + Glycerate <-> ADP + H+ + 3-Phosphoglycerate in the cytosol. ATP:(R)-glycerate 3-phosphotransferase (EC 2.7.1.31), encoded by 767456_._3_._peg_._736 or 767456_._3_._peg_._1074.
- NAD + 3-Phosphoglycerate <-> NADH + H+ + 3-Phosphonooxypyruvate in the cytosol. 3-Phospho-D-glycerate:NAD+ 2-oxidoreductase (EC 1.1.1.95), encoded by 767456_._3_._peg_._1461.
- 2-Oxoglutarate + phosphoserine <-> L-Glutamate + 3-Phosphonooxypyruvate in the cytosol. 3-Phosphoserine:2-oxoglutarate aminotransferase (EC 2.6.1.52), encoded by 767456_._3_._peg_._1462.
- H2O + Glycine + 5-10-Methylenetetrahydrofolate <-> L-Serine + Tetrahydrofolate in the cytosol. 5,10-Methylenetetrahydrofolate:glycine hydroxymethyltransferase (EC 2.1.2.1), encoded by 767456_._3_._peg_._250.
- L-Serine -> NH3 + Pyruvate in the cytosol. L-serine ammonia-lyase (EC 4.2.1.13, 4.3.1.17, 4.3.1.19), encoded by (767456_._3_._peg_._1469 or 767456_._3_._peg_._1470) and 767456_._3_._peg_._1467.
- NADP + Glycerate <-> NADPH + H+ + Hydroxypyruvate in the cytosol. D-Glycerate:NADP+ 2-oxidoreductase (EC 1.1.1.79, 1.1.1.81), encoded by (767456_._3_._peg_._1010 or 767456_._3_._peg_._1011) or (767456_._3_._peg_._1010 or 767456_._3_._peg_._1011).
- NAD + Glycerate <-> NADH + H+ + Hydroxypyruvate in the cytosol. D-Glycerate:NAD+ 2-oxidoreductase (EC 1.1.1.26, 1.1.1.29, 1.1.1.81), encoded by (767456_._3_._peg_._1010 or 767456_._3_._peg_._1011) or (767456_._3_._peg_._1010 or 767456_._3_._peg_._1011) or (767456_._3_._peg_._1010 or 767456_._3_._peg_._1011).
- NADP + Choline <-> NADPH + H+ + Betaine aldehyde in the cytosol. rxn12191 (EC 1.1.1.-, 1.1.1.1), encoded by 767456_._3_._peg_._466.
- NAD + Choline <-> NADH + H+ + Betaine aldehyde in the cytosol. choline dehydrogenase (EC 1.1.1.1), encoded by 767456_._3_._peg_._466.
- NAD + 1-Aminopropan-2-ol -> NADH + H+ + Aminoacetone in the cytosol. (R)-1-Aminopropan-2-ol:NAD+ oxidoreductase (EC 1.1.1.75), no gene assigned.
- H2O + O2 + Aminoacetone -> NH3 + H2O2 + 2-Oxopropanal in the cytosol. Aminoacetone:oxygen oxidoreductase(deaminating)(flavin-containing) (EC 1.4.3.21, 1.4.3.4), no gene assigned.